Nitrogen cycle - Mycobacterium tuberculosis Erdman = ATCC 35801
KEGG pathway mtn01310
Organism: Mycobacterium tuberculosis Erdman = ATCC 35801 (Prokaryotes > Bacteria > Actinomycetota > Mycobacterium)
The steps and any description are KEGG's general ones. This genome's genes are matched to them by orthology.
Class: Pathway map

## Dissimilatory nitrate reduction, nitrate => ammonia (module M00530, complete in this genome)
(1) Nitrate => Nitrite. Nitrite + Acceptor + H2O <=> Nitrate + Reduced acceptor (R00798, EC 1.7.99.-). Catalysed by nitrate reductase / nitrite oxidoreductase, alpha subunit: narG (ERDMAN_1304), narX (ERDMAN_1911); nitrate reductase / nitrite oxidoreductase, beta subunit: narH (ERDMAN_1305); nitrate reductase gamma subunit: narI (ERDMAN_1307). Alternatively: Nitrate + Hydroquinone <=> Nitrite + Quinone + H2O (R09497, EC 1.7.5.1). Catalysed by nitrate reductase / nitrite oxidoreductase, alpha subunit: narG, narX; nitrate reductase / nitrite oxidoreductase, beta subunit: narH; nitrate reductase gamma subunit: narI.
(2) Nitrite => Ammonia. Ammonia + 3 NAD+ + 2 H2O <=> Nitrite + 3 NADH + 3 H+ (R00787, EC 1.7.1.15). Catalysed by nitrite reductase (NADH) large subunit: nirB (ERDMAN_0281); nitrite reductase (NADH) small subunit: nirD (ERDMAN_0282).

## Modules complete in this genome
Dissimilatory nitrate reduction, nitrate => ammonia (M00530)
